Phosphatidylethanolamine Biosynthesis PE(22:1(13Z)/20:3(5Z,8Z,11Z)) (PW168721)

Organism: Rattus norvegicus
Category: Metabolic
Propagated by homology from PW016551

Summary
Phosphatidylethanolamines (PE) are a class of phospholipids that incorporate a phosphoric acid headgroup into a diacylglycerol backbone. They are the second most abundant phospholipid in eukaryotic cell membranes, and contrary to phosphatidylcholine, it is concentrated with phosphatidylserine in the cell membrane's inner leaflet. In Homo sapiens, there exist two phosphatidylethanolamine biosynthesis pathways. In the visualization, all enzymes that are dark green in colour are membrane-localized. The first pathway synthesizes phosphatidylethanolamine from ethanolamine via the Kennedy pathway. First, the cytosol-localized enzyme choline/ethanolamine kinase catalyzes the conversion of choline into phosphocholine. Second, choline-phosphate cytidylyltransferase, localized to the endoplasmic reticulum membrane, catalyzes the conversion of phosphocholine to CDP-choline. Last, choline/ethanolaminephosphotransferase catalyzes phosphatidylcholine biosynthesis from CDP-choline. It requires either magnesium or manganese ions as cofactors. Phosphatidylethanolamine is also synthesized from phosphatidylserine at the mitochondrial inner membrane by phosphatidylserine decarboxylase. Phosphatidylserine, itself, is synthesized using a base-exchange reaction with phosphatidylcholine. This reaction is catalyzed by phosphatidylserine synthase which is located in the endoplasmic reticulum membrane.

Reactions among these elements
1. Ethanolamine + Adenosine triphosphate => O-Phosphoethanolamine + Adenosine diphosphate + Hydrogen Ion; catalysed by Choline/ethanolamine kinase (Chka)
2. CDP-ethanolamine + DG(22:1(13Z)/20:3(5Z,8Z,11Z)/0:0) => Cytidine monophosphate + PE(22:1(13Z)/20:3(5Z,8Z,11Z)); catalysed by Choline/ethanolaminephosphotransferase
3. PC(22:1(13Z)/20:3(5Z,8Z,11Z)) + L-Serine => Choline + PS(22:1(13Z)/20:3(5Z,8Z,11Z)); catalysed by Phosphatidylserine synthase
4. PS(22:1(13Z)/20:3(5Z,8Z,11Z)) => PE(22:1(13Z)/20:3(5Z,8Z,11Z)) + Carbon dioxide; catalysed by Phosphatidylserine decarboxylase

Proteins
Choline/ethanolamine kinase; Choline-phosphate cytidylyltransferase B; PhosphatidylSerine SYnthase; Choline/EthanolaminePhosphoTransferase

Genes in the diagram
Etnk2, Pcyt1b, Ptdss1, Pisd, Selenoi

Metabolites
Adenosine diphosphate; Adenosine triphosphate; Carbon dioxide; CDP-ethanolamine; Choline; Cytidine monophosphate; Cytidine triphosphate; DG(22:1(13Z)/20:3(5Z,8Z,11Z)/0:0); Ethanolamine; Hydrogen Ion; L-Serine; O-Phosphoethanolamine; PC(22:1(13Z)/20:3(5Z,8Z,11Z)); PE(22:1(13Z)/20:3(5Z,8Z,11Z)); Phosphatidylcholine; PS(22:1(13Z)/20:3(5Z,8Z,11Z)); Pyrophosphate